Gallimonas_sp944367465_corn_gapFilled_adapted (ParkinsonLab/Chicken_microbiome): glycogen biosynthesis III (from alpha-maltose 1-phosphate)
Organism: an organism or community that the file does not name
10 reactions and 3 genes.

- Glucose-1-phosphate <-> D-glucose-6-phosphate in the cytosol. alpha-D-Glucose 1-phosphate 1,6-phosphomutase (EC 5.4.2.2, 2.7.5.1), encoded by k141_796_343_1857. KEGG R08639; MetaNetX MNXR102548.
- Ribose 1-phosphate <-> ribose-5-phosphate in the cytosol. D-Ribose 1,5-phosphomutase (EC 5.4.2.2, 2.7.5.1), encoded by k141_796_343_1857. MetaNetX MNXR106810.
- Maltose <-> TRHL in the cytosol. Maltose alpha-D-glucosylmutase (EC 5.4.99.16), encoded by k141_584_3940_2552. KEGG R01557, R06218; MetaNetX MNXR101757.
- alpha-Maltose <-> TRHL in the cytosol. Maltose alpha-D-glucosylmutase (EC 5.4.99.16), encoded by k141_584_3940_2552.
- beta-Maltose <-> TRHL in the cytosol. Maltose alpha-D-glucosylmutase (EC 5.4.99.16), encoded by k141_584_3940_2552.
- alpha-D-Hexose 1-phosphate <-> alpha-D-Hexose 6-phosphate in the cytosol. alpha-D-Hexose 1-phosphate 1,6-phosphomutase (EC 5.4.2.2, 2.7.5.1), encoded by k141_796_343_1857. KEGG R03319; MetaNetX MNXR108091.
- branching glycogen -> Glycogen in the cytosol. 1,4-alpha-glucan branching enzyme (glycogen -> bglycogen) (EC 2.4.1.18), encoded by k141_691_753_2615.
- Amylose <-> Glycogen in the cytosol. 1,4-alpha-glucan branching enzyme (EC 2.4.1.18), encoded by k141_691_753_2615.
- Glucose-1-phosphate <-> beta-D-Glucose 6-phosphate in the cytosol. alpha-D-glucose 1,6-phosphomutase (EC 5.4.2.2, 2.7.5.1), encoded by k141_796_343_1857.
- Ribose 1-phosphate <-> alpha-D-Ribose 5-phosphate in the cytosol. D-Ribose 1,5-phosphomutase (EC 5.4.2.2, 2.7.5.1), encoded by k141_796_343_1857.

Genes: k141_796_343_1857, k141_584_3940_2552, k141_691_753_2615